Inositol phosphate metabolism in Saccharomyces cerevisiae S288C (part 1 of 2)
Subsystem of The Consensus Genome-Scale Metabolic Model of Yeast (hongzhonglu/digital_cell_course), a genome-scale metabolic model of Saccharomyces cerevisiae S288C. It holds 200 reactions and 22 genes.

- D-glucose 6-phosphate → 1D-myo-inositol 1-phosphate in the cytoplasm. myo-inositol-1-phosphate synthase (EC 5.5.1.4), encoded by INO1 [YJL153C].
- 1D-myo-inositol 1-phosphate + H2O → myo-inositol + phosphate in the cytoplasm. myo-inositol 1-phosphatase (EC 3.1.3.25), encoded by INM2 [YDR287W] or INM1 [YHR046C]. PMID 10844654.
- dihydroxyacetone phosphate ⇌ glyceraldehyde 3-phosphate in the cytoplasm. triose-phosphate isomerase (EC 5.3.1.1), encoded by TPI1 [YDR050C]. PMID 6759603.
- CDP-diacylglycerol (1-16:0, 2-16:1) + myo-inositol → H+ + CMP + 1-phosphatidyl-1D-myo-inositol (1-16:0, 2-16:1) in the endoplasmic reticulum membrane. PI synthase (1-16:0, 2-16:1), ER membrane (EC 2.7.8.11), encoded by PIS1 [YPR113W]. PMID 22345606.
- CDP-diacylglycerol (1-16:1, 2-16:1) + myo-inositol → H+ + CMP + 1-phosphatidyl-1D-myo-inositol (1-16:1, 2-16:1) in the endoplasmic reticulum membrane. PI synthase (1-16:1, 2-16:1), ER membrane (EC 2.7.8.11), encoded by PIS1 [YPR113W]. PMID 22345606.
- CDP-diacylglycerol (1-18:0, 2-16:1) + myo-inositol → H+ + CMP + 1-phosphatidyl-1D-myo-inositol (1-18:0, 2-16:1) in the endoplasmic reticulum membrane. PI synthase (1-18:0, 2-16:1), ER membrane (EC 2.7.8.11), encoded by PIS1 [YPR113W]. PMID 22345606.
- CDP-diacylglycerol (1-18:1, 2-16:1) + myo-inositol → H+ + CMP + 1-phosphatidyl-1D-myo-inositol (1-18:1, 2-16:1) in the endoplasmic reticulum membrane. PI synthase (1-18:1, 2-16:1), ER membrane (EC 2.7.8.11), encoded by PIS1 [YPR113W]. PMID 22345606.
- CDP-diacylglycerol (1-16:0, 2-18:1) + myo-inositol → H+ + CMP + 1-phosphatidyl-1D-myo-inositol (1-16:0, 2-18:1) in the endoplasmic reticulum membrane. PI synthase (1-16:0, 2-18:1), ER membrane (EC 2.7.8.11), encoded by PIS1 [YPR113W]. PMID 22345606.
- CDP-diacylglycerol (1-16:1, 2-18:1) + myo-inositol → H+ + CMP + 1-phosphatidyl-1D-myo-inositol (1-16:1, 2-18:1) in the endoplasmic reticulum membrane. PI synthase (1-16:1, 2-18:1), ER membrane (EC 2.7.8.11), encoded by PIS1 [YPR113W]. PMID 22345606.
- CDP-diacylglycerol (1-18:0, 2-18:1) + myo-inositol → H+ + CMP + 1-phosphatidyl-1D-myo-inositol (1-18:0, 2-18:1) in the endoplasmic reticulum membrane. PI synthase (1-18:0, 2-18:1), ER membrane (EC 2.7.8.11), encoded by PIS1 [YPR113W]. PMID 22345606.
- CDP-diacylglycerol (1-18:1, 2-18:1) + myo-inositol → H+ + CMP + 1-phosphatidyl-1D-myo-inositol (1-18:1, 2-18:1) in the endoplasmic reticulum membrane. PI synthase (1-18:1, 2-18:1), ER membrane (EC 2.7.8.11), encoded by PIS1 [YPR113W]. PMID 22345606.
- 1-phosphatidyl-1D-myo-inositol (1-16:0, 2-16:1) + ATP → H+ + ADP + 1-phosphatidyl-1D-myo-inositol 4-phosphate (1-16:0, 2-16:1) in the vacuolar membrane. phosphatidylinositol 4-kinase (1-16:0, 2-16:1), vacuolar membrane (EC 2.7.1.67), encoded by LSB6 [YJL100W]. PMID 22345606.
- ATP + 1-phosphatidyl-1D-myo-inositol (1-16:1, 2-16:1) → H+ + ADP + 1-phosphatidyl-1D-myo-inositol 4-phosphate (1-16:1, 2-16:1) in the vacuolar membrane. phosphatidylinositol 4-kinase (1-16:1, 2-16:1), vacuolar membrane (EC 2.7.1.67), encoded by LSB6 [YJL100W]. PMID 22345606.
- ATP + 1-phosphatidyl-1D-myo-inositol (1-18:0, 2-16:1) → H+ + ADP + 1-phosphatidyl-1D-myo-inositol 4-phosphate (1-18:0, 2-16:1) in the vacuolar membrane. phosphatidylinositol 4-kinase (1-18:0, 2-16:1), vacuolar membrane (EC 2.7.1.67), encoded by LSB6 [YJL100W]. PMID 22345606.
- ATP + 1-phosphatidyl-1D-myo-inositol (1-18:1, 2-16:1) → H+ + ADP + 1-phosphatidyl-1D-myo-inositol 4-phosphate (1-18:1, 2-16:1) in the vacuolar membrane. phosphatidylinositol 4-kinase (1-18:1, 2-16:1), vacuolar membrane (EC 2.7.1.67), encoded by LSB6 [YJL100W]. PMID 22345606.
- ATP + 1-phosphatidyl-1D-myo-inositol (1-16:0, 2-18:1) → H+ + ADP + 1-phosphatidyl-1D-myo-inositol 4-phosphate (1-16:0, 2-18:1) in the vacuolar membrane. phosphatidylinositol 4-kinase (1-16:0, 2-18:1), vacuolar membrane (EC 2.7.1.67), encoded by LSB6 [YJL100W]. PMID 22345606.
- ATP + 1-phosphatidyl-1D-myo-inositol (1-16:1, 2-18:1) → H+ + ADP + 1-phosphatidyl-1D-myo-inositol 4-phosphate (1-16:1, 2-18:1) in the vacuolar membrane. phosphatidylinositol 4-kinase (1-16:1, 2-18:1), vacuolar membrane (EC 2.7.1.67), encoded by LSB6 [YJL100W]. PMID 22345606.
- ATP + 1-phosphatidyl-1D-myo-inositol (1-18:0, 2-18:1) → H+ + ADP + 1-phosphatidyl-1D-myo-inositol 4-phosphate (1-18:0, 2-18:1) in the vacuolar membrane. phosphatidylinositol 4-kinase (1-18:0, 2-18:1), vacuolar membrane (EC 2.7.1.67), encoded by LSB6 [YJL100W]. PMID 22345606.
- ATP + 1-phosphatidyl-1D-myo-inositol (1-18:1, 2-18:1) → H+ + ADP + 1-phosphatidyl-1D-myo-inositol 4-phosphate (1-18:1, 2-18:1) in the vacuolar membrane. phosphatidylinositol 4-kinase (1-18:1, 2-18:1), vacuolar membrane (EC 2.7.1.67), encoded by LSB6 [YJL100W]. PMID 22345606.
- ATP + 1-phosphatidyl-1D-myo-inositol (1-16:0, 2-16:1) → ADP + H+ + 1-phosphatidyl-1D-myo-inositol 4-phosphate (1-16:0, 2-16:1) in the nucleus. phosphatidylinositol 4-kinase (1-16:0, 2-16:1), nucleus (EC 2.7.1.67), encoded by PIK1 [YNL267W]. PMID 22345606.
- ATP + 1-phosphatidyl-1D-myo-inositol 4-phosphate (1-16:0, 2-16:1) → ADP + H+ + 1-phosphatidyl-1D-myo-inositol 4,5-bisphosphate (1-16:0, 2-16:1) in the nucleus. PI 4-P 5-kinase (1-16:0, 2-16:1), nucleus (EC 2.7.1.68), encoded by MSS4 [YDR208W]. PMID 22345606.
- H2O + 1-phosphatidyl-1D-myo-inositol 4,5-bisphosphate (1-16:0, 2-16:1) → 1D-myo-inositol 1,4,5-trisphosphate + H+ + diglyceride (1-16:0, 2-16:1) in the nucleus. PI 4,5-P2 phospholipase C (1-16:0, 2-16:1), nucleus (EC 3.1.4.11), encoded by PLC1 [YPL268W]. PMID 17382260.
- 1D-myo-inositol 1,4,5-trisphosphate + ATP + H+ → 1D-myo-inositol 1,4,5,6-tetrakisphosphate + ADP in the nucleus. inositol-1,4,5-triphosphate 6-kinase, nucleus (EC 2.7.1.151), encoded by ARG82 [YDR173C]. PMID 11956213.
- 1D-myo-inositol 1,4,5,6-tetrakisphosphate + ATP + H+ → ADP + myo-inositol 1,3,4,5,6-pentakisphosphate in the nucleus. inositol-1,4,5,6- tetrakisphosphate 3-kinase, nucleus (EC 2.7.1.151), encoded by ARG82 [YDR173C]. PMID 11956213.
- ATP + H+ + myo-inositol 1,3,4,5,6-pentakisphosphate → ADP + myo-inositol hexakisphosphate in the nucleus. inositol-1,3,4,5,6-pentakisphosphate 2-kinase (EC 2.7.1.158), encoded by IPK1 [YDR315C]. PMID 10960485.
- 1D-myo-inositol 1,4,5-trisphosphate + ATP + H+ → 1D-myo-inositol 1,3,4,5-tetrakisphosphate + ADP in the nucleus. inositol-1,4,5-trisphosphate 3-kinase, nucleus (EC 2.7.1.151), encoded by ARG82 [YDR173C]. PMID 11956213.
- 1D-myo-inositol 1,3,4,5-tetrakisphosphate + ATP + H+ → ADP + myo-inositol 1,3,4,5,6-pentakisphosphate in the nucleus. inositol-1,3,4,5-triphosphate 6-kinase, nucleus (EC 2.7.1.151), encoded by ARG82 [YDR173C]. PMID 11956213.
- ATP + 1-phosphatidyl-1D-myo-inositol (1-16:1, 2-16:1) → ADP + H+ + 1-phosphatidyl-1D-myo-inositol 4-phosphate (1-16:1, 2-16:1) in the nucleus. phosphatidylinositol 4-kinase (1-16:1, 2-16:1), nucleus (EC 2.7.1.67), encoded by PIK1 [YNL267W]. PMID 22345606.
- ATP + 1-phosphatidyl-1D-myo-inositol 4-phosphate (1-16:1, 2-16:1) → ADP + H+ + 1-phosphatidyl-1D-myo-inositol 4,5-bisphosphate (1-16:1, 2-16:1) in the nucleus. PI 4-P 5-kinase (1-16:1, 2-16:1), nucleus (EC 2.7.1.68), encoded by MSS4 [YDR208W]. PMID 22345606.
- H2O + 1-phosphatidyl-1D-myo-inositol 4,5-bisphosphate (1-16:1, 2-16:1) → 1D-myo-inositol 1,4,5-trisphosphate + H+ + diglyceride (1-16:1, 2-16:1) in the nucleus. PI 4,5-P2 phospholipase C (1-16:1, 2-16:1), nucleus (EC 3.1.4.11), encoded by PLC1 [YPL268W]. PMID 17382260.
- ATP + 1-phosphatidyl-1D-myo-inositol (1-18:0, 2-16:1) → ADP + H+ + 1-phosphatidyl-1D-myo-inositol 4-phosphate (1-18:0, 2-16:1) in the nucleus. phosphatidylinositol 4-kinase (1-18:0, 2-16:1), nucleus (EC 2.7.1.67), encoded by PIK1 [YNL267W]. PMID 22345606.
- ATP + 1-phosphatidyl-1D-myo-inositol 4-phosphate (1-18:0, 2-16:1) → ADP + H+ + 1-phosphatidyl-1D-myo-inositol 4,5-bisphosphate (1-18:0, 2-16:1) in the nucleus. PI 4-P 5-kinase (1-18:0, 2-16:1), nucleus (EC 2.7.1.68), encoded by MSS4 [YDR208W]. PMID 22345606.
- H2O + 1-phosphatidyl-1D-myo-inositol 4,5-bisphosphate (1-18:0, 2-16:1) → 1D-myo-inositol 1,4,5-trisphosphate + H+ + diglyceride (1-18:0, 2-16:1) in the nucleus. PI 4,5-P2 phospholipase C (1-18:0, 2-16:1), nucleus (EC 3.1.4.11), encoded by PLC1 [YPL268W]. PMID 17382260.
- ATP + 1-phosphatidyl-1D-myo-inositol (1-18:1, 2-16:1) → ADP + H+ + 1-phosphatidyl-1D-myo-inositol 4-phosphate (1-18:1, 2-16:1) in the nucleus. phosphatidylinositol 4-kinase (1-18:1, 2-16:1), nucleus (EC 2.7.1.67), encoded by PIK1 [YNL267W]. PMID 22345606.
- ATP + 1-phosphatidyl-1D-myo-inositol 4-phosphate (1-18:1, 2-16:1) → ADP + H+ + 1-phosphatidyl-1D-myo-inositol 4,5-bisphosphate (1-18:1, 2-16:1) in the nucleus. PI 4-P 5-kinase (1-18:1, 2-16:1), nucleus (EC 2.7.1.68), encoded by MSS4 [YDR208W]. PMID 22345606.
- H2O + 1-phosphatidyl-1D-myo-inositol 4,5-bisphosphate (1-18:1, 2-16:1) → 1D-myo-inositol 1,4,5-trisphosphate + H+ + diglyceride (1-18:1, 2-16:1) in the nucleus. PI 4,5-P2 phospholipase C (1-18:1, 2-16:1), nucleus (EC 3.1.4.11), encoded by PLC1 [YPL268W]. PMID 17382260.
- ATP + 1-phosphatidyl-1D-myo-inositol (1-16:0, 2-18:1) → ADP + H+ + 1-phosphatidyl-1D-myo-inositol 4-phosphate (1-16:0, 2-18:1) in the nucleus. phosphatidylinositol 4-kinase (1-16:0, 2-18:1), nucleus (EC 2.7.1.67), encoded by PIK1 [YNL267W]. PMID 22345606.
- ATP + 1-phosphatidyl-1D-myo-inositol 4-phosphate (1-16:0, 2-18:1) → ADP + H+ + 1-phosphatidyl-1D-myo-inositol 4,5-bisphosphate (1-16:0, 2-18:1) in the nucleus. PI 4-P 5-kinase (1-16:0, 2-18:1), nucleus (EC 2.7.1.68), encoded by MSS4 [YDR208W]. PMID 22345606.
- H2O + 1-phosphatidyl-1D-myo-inositol 4,5-bisphosphate (1-16:0, 2-18:1) → 1D-myo-inositol 1,4,5-trisphosphate + H+ + diglyceride (1-16:0, 2-18:1) in the nucleus. PI 4,5-P2 phospholipase C (1-16:0, 2-18:1), nucleus (EC 3.1.4.11), encoded by PLC1 [YPL268W]. PMID 17382260.
- ATP + 1-phosphatidyl-1D-myo-inositol (1-16:1, 2-18:1) → ADP + H+ + 1-phosphatidyl-1D-myo-inositol 4-phosphate (1-16:1, 2-18:1) in the nucleus. phosphatidylinositol 4-kinase (1-16:1, 2-18:1), nucleus (EC 2.7.1.67), encoded by PIK1 [YNL267W]. PMID 22345606.
- ATP + 1-phosphatidyl-1D-myo-inositol 4-phosphate (1-16:1, 2-18:1) → ADP + H+ + 1-phosphatidyl-1D-myo-inositol 4,5-bisphosphate (1-16:1, 2-18:1) in the nucleus. PI 4-P 5-kinase (1-16:1, 2-18:1), nucleus (EC 2.7.1.68), encoded by MSS4 [YDR208W]. PMID 22345606.
- H2O + 1-phosphatidyl-1D-myo-inositol 4,5-bisphosphate (1-16:1, 2-18:1) → 1D-myo-inositol 1,4,5-trisphosphate + H+ + diglyceride (1-16:1, 2-18:1) in the nucleus. PI 4,5-P2 phospholipase C (1-16:1, 2-18:1), nucleus (EC 3.1.4.11), encoded by PLC1 [YPL268W]. PMID 17382260.
- ATP + 1-phosphatidyl-1D-myo-inositol (1-18:0, 2-18:1) → ADP + H+ + 1-phosphatidyl-1D-myo-inositol 4-phosphate (1-18:0, 2-18:1) in the nucleus. phosphatidylinositol 4-kinase (1-18:0, 2-18:1), nucleus (EC 2.7.1.67), encoded by PIK1 [YNL267W]. PMID 22345606.
- ATP + 1-phosphatidyl-1D-myo-inositol 4-phosphate (1-18:0, 2-18:1) → ADP + H+ + 1-phosphatidyl-1D-myo-inositol 4,5-bisphosphate (1-18:0, 2-18:1) in the nucleus. PI 4-P 5-kinase (1-18:0, 2-18:1), nucleus (EC 2.7.1.68), encoded by MSS4 [YDR208W]. PMID 22345606.
- H2O + 1-phosphatidyl-1D-myo-inositol 4,5-bisphosphate (1-18:0, 2-18:1) → 1D-myo-inositol 1,4,5-trisphosphate + H+ + diglyceride (1-18:0, 2-18:1) in the nucleus. PI 4,5-P2 phospholipase C (1-18:0, 2-18:1), nucleus (EC 3.1.4.11), encoded by PLC1 [YPL268W]. PMID 17382260.
- ATP + 1-phosphatidyl-1D-myo-inositol (1-18:1, 2-18:1) → ADP + H+ + 1-phosphatidyl-1D-myo-inositol 4-phosphate (1-18:1, 2-18:1) in the nucleus. phosphatidylinositol 4-kinase (1-18:1, 2-18:1), nucleus (EC 2.7.1.67), encoded by PIK1 [YNL267W]. PMID 22345606.
- ATP + 1-phosphatidyl-1D-myo-inositol 4-phosphate (1-18:1, 2-18:1) → ADP + H+ + 1-phosphatidyl-1D-myo-inositol 4,5-bisphosphate (1-18:1, 2-18:1) in the nucleus. PI 4-P 5-kinase (1-18:1, 2-18:1), nucleus (EC 2.7.1.68), encoded by MSS4 [YDR208W]. PMID 22345606.
- H2O + 1-phosphatidyl-1D-myo-inositol 4,5-bisphosphate (1-18:1, 2-18:1) → 1D-myo-inositol 1,4,5-trisphosphate + H+ + diglyceride (1-18:1, 2-18:1) in the nucleus. PI 4,5-P2 phospholipase C (1-18:1, 2-18:1), nucleus (EC 3.1.4.11), encoded by PLC1 [YPL268W]. PMID 17382260.
- 1-phosphatidyl-1D-myo-inositol (1-16:0, 2-16:1) + ATP → H+ + ADP + 1-phosphatidyl-1D-myo-inositol 3-phosphate (1-16:0, 2-16:1) in the vacuolar membrane. phosphatidylinositol 3-kinase (1-16:0, 2-16:1), vacuolar membrane (EC 2.7.1.137, 2.7.11.1), encoded by VPS15 [YBR097W] and VPS34 [YLR240W]. PMID 22345606.
- ATP + 1-phosphatidyl-1D-myo-inositol 3-phosphate (1-16:0, 2-16:1) → H+ + ADP + 1-phosphatidyl-1D-myo-inositol 3,5-bisphosphate (1-16:0, 2-16:1) in the vacuolar membrane. PI 3-P 5-kinase (1-16:0, 2-16:1), vacuolar membrane (EC 2.7.1.150), encoded by FAB1 [YFR019W]. PMID 22345606.
- ATP + 1-phosphatidyl-1D-myo-inositol (1-16:1, 2-16:1) → H+ + ADP + 1-phosphatidyl-1D-myo-inositol 3-phosphate (1-16:1, 2-16:1) in the vacuolar membrane. phosphatidylinositol 3-kinase (1-16:1, 2-16:1), vacuolar membrane (EC 2.7.1.137, 2.7.11.1), encoded by VPS15 [YBR097W] and VPS34 [YLR240W]. PMID 22345606.
- ATP + 1-phosphatidyl-1D-myo-inositol 3-phosphate (1-16:1, 2-16:1) → H+ + ADP + 1-phosphatidyl-1D-myo-inositol 3,5-bisphosphate (1-16:1, 2-16:1) in the vacuolar membrane. PI 3-P 5-kinase (1-16:1, 2-16:1), vacuolar membrane (EC 2.7.1.150), encoded by FAB1 [YFR019W]. PMID 22345606.
- ATP + 1-phosphatidyl-1D-myo-inositol (1-18:0, 2-16:1) → H+ + ADP + 1-phosphatidyl-1D-myo-inositol 3-phosphate (1-18:0, 2-16:1) in the vacuolar membrane. phosphatidylinositol 3-kinase (1-18:0, 2-16:1), vacuolar membrane (EC 2.7.1.137, 2.7.11.1), encoded by VPS15 [YBR097W] and VPS34 [YLR240W]. PMID 22345606.
- ATP + 1-phosphatidyl-1D-myo-inositol 3-phosphate (1-18:0, 2-16:1) → H+ + ADP + 1-phosphatidyl-1D-myo-inositol 3,5-bisphosphate (1-18:0, 2-16:1) in the vacuolar membrane. PI 3-P 5-kinase (1-18:0, 2-16:1), vacuolar membrane (EC 2.7.1.150), encoded by FAB1 [YFR019W]. PMID 22345606.
- ATP + 1-phosphatidyl-1D-myo-inositol (1-18:1, 2-16:1) → H+ + ADP + 1-phosphatidyl-1D-myo-inositol 3-phosphate (1-18:1, 2-16:1) in the vacuolar membrane. phosphatidylinositol 3-kinase (1-18:1, 2-16:1), vacuolar membrane (EC 2.7.1.137, 2.7.11.1), encoded by VPS15 [YBR097W] and VPS34 [YLR240W]. PMID 22345606.
- ATP + 1-phosphatidyl-1D-myo-inositol 3-phosphate (1-18:1, 2-16:1) → H+ + ADP + 1-phosphatidyl-1D-myo-inositol 3,5-bisphosphate (1-18:1, 2-16:1) in the vacuolar membrane. PI 3-P 5-kinase (1-18:1, 2-16:1), vacuolar membrane (EC 2.7.1.150), encoded by FAB1 [YFR019W]. PMID 22345606.
- ATP + 1-phosphatidyl-1D-myo-inositol (1-16:0, 2-18:1) → H+ + ADP + 1-phosphatidyl-1D-myo-inositol 3-phosphate (1-16:0, 2-18:1) in the vacuolar membrane. phosphatidylinositol 3-kinase (1-16:0, 2-18:1), vacuolar membrane (EC 2.7.1.137, 2.7.11.1), encoded by VPS15 [YBR097W] and VPS34 [YLR240W]. PMID 22345606.
- ATP + 1-phosphatidyl-1D-myo-inositol 3-phosphate (1-16:0, 2-18:1) → H+ + ADP + 1-phosphatidyl-1D-myo-inositol 3,5-bisphosphate (1-16:0, 2-18:1) in the vacuolar membrane. PI 3-P 5-kinase (1-16:0, 2-18:1), vacuolar membrane (EC 2.7.1.150), encoded by FAB1 [YFR019W]. PMID 22345606.
- ATP + 1-phosphatidyl-1D-myo-inositol (1-16:1, 2-18:1) → H+ + ADP + 1-phosphatidyl-1D-myo-inositol 3-phosphate (1-16:1, 2-18:1) in the vacuolar membrane. phosphatidylinositol 3-kinase (1-16:1, 2-18:1), vacuolar membrane (EC 2.7.1.137, 2.7.11.1), encoded by VPS15 [YBR097W] and VPS34 [YLR240W]. PMID 22345606.
- ATP + 1-phosphatidyl-1D-myo-inositol 3-phosphate (1-16:1, 2-18:1) → H+ + ADP + 1-phosphatidyl-1D-myo-inositol 3,5-bisphosphate (1-16:1, 2-18:1) in the vacuolar membrane. PI 3-P 5-kinase (1-16:1, 2-18:1), vacuolar membrane (EC 2.7.1.150), encoded by FAB1 [YFR019W]. PMID 22345606.
- ATP + 1-phosphatidyl-1D-myo-inositol (1-18:0, 2-18:1) → H+ + ADP + 1-phosphatidyl-1D-myo-inositol 3-phosphate (1-18:0, 2-18:1) in the vacuolar membrane. phosphatidylinositol 3-kinase (1-18:0, 2-18:1), vacuolar membrane (EC 2.7.1.137, 2.7.11.1), encoded by VPS15 [YBR097W] and VPS34 [YLR240W]. PMID 22345606.
- ATP + 1-phosphatidyl-1D-myo-inositol 3-phosphate (1-18:0, 2-18:1) → H+ + ADP + 1-phosphatidyl-1D-myo-inositol 3,5-bisphosphate (1-18:0, 2-18:1) in the vacuolar membrane. PI 3-P 5-kinase (1-18:0, 2-18:1), vacuolar membrane (EC 2.7.1.150), encoded by FAB1 [YFR019W]. PMID 22345606.
- ATP + 1-phosphatidyl-1D-myo-inositol (1-18:1, 2-18:1) → H+ + ADP + 1-phosphatidyl-1D-myo-inositol 3-phosphate (1-18:1, 2-18:1) in the vacuolar membrane. phosphatidylinositol 3-kinase (1-18:1, 2-18:1), vacuolar membrane (EC 2.7.1.137, 2.7.11.1), encoded by VPS15 [YBR097W] and VPS34 [YLR240W]. PMID 22345606.
- ATP + 1-phosphatidyl-1D-myo-inositol 3-phosphate (1-18:1, 2-18:1) → H+ + ADP + 1-phosphatidyl-1D-myo-inositol 3,5-bisphosphate (1-18:1, 2-18:1) in the vacuolar membrane. PI 3-P 5-kinase (1-18:1, 2-18:1), vacuolar membrane (EC 2.7.1.150), encoded by FAB1 [YFR019W]. PMID 22345606.
- H2O + 1-phosphatidyl-1D-myo-inositol 4,5-bisphosphate (1-16:0, 2-16:1) → H+ + diglyceride (1-16:0, 2-16:1) + 1D-myo-inositol 1,4,5-trisphosphate in the cytoplasm. PI 4,5-P2 phospholipase C (1-16:0, 2-16:1), cytoplasm (EC 3.1.4.11), encoded by PLC1 [YPL268W]. PMID 17382260.
- H2O + 1-phosphatidyl-1D-myo-inositol 4,5-bisphosphate (1-16:1, 2-16:1) → H+ + 1D-myo-inositol 1,4,5-trisphosphate + diglyceride (1-16:1, 2-16:1) in the cytoplasm. PI 4,5-P2 phospholipase C (1-16:1, 2-16:1), cytoplasm (EC 3.1.4.11), encoded by PLC1 [YPL268W]. PMID 17382260.
- H2O + 1-phosphatidyl-1D-myo-inositol 4,5-bisphosphate (1-18:0, 2-16:1) → H+ + 1D-myo-inositol 1,4,5-trisphosphate + diglyceride (1-18:0, 2-16:1) in the cytoplasm. PI 4,5-P2 phospholipase C (1-18:0, 2-16:1), cytoplasm (EC 3.1.4.11), encoded by PLC1 [YPL268W]. PMID 17382260.
- H2O + 1-phosphatidyl-1D-myo-inositol 4,5-bisphosphate (1-18:1, 2-16:1) → H+ + 1D-myo-inositol 1,4,5-trisphosphate + diglyceride (1-18:1, 2-16:1) in the cytoplasm. PI 4,5-P2 phospholipase C (1-18:1, 2-16:1), cytoplasm (EC 3.1.4.11), encoded by PLC1 [YPL268W]. PMID 17382260.
- H2O + 1-phosphatidyl-1D-myo-inositol 4,5-bisphosphate (1-16:0, 2-18:1) → H+ + 1D-myo-inositol 1,4,5-trisphosphate + diglyceride (1-16:0, 2-18:1) in the cytoplasm. PI 4,5-P2 phospholipase C (1-16:0, 2-18:1), cytoplasm (EC 3.1.4.11), encoded by PLC1 [YPL268W]. PMID 17382260.
- H2O + 1-phosphatidyl-1D-myo-inositol 4,5-bisphosphate (1-16:1, 2-18:1) → H+ + 1D-myo-inositol 1,4,5-trisphosphate + diglyceride (1-16:1, 2-18:1) in the cytoplasm. PI 4,5-P2 phospholipase C (1-16:1, 2-18:1), cytoplasm (EC 3.1.4.11), encoded by PLC1 [YPL268W]. PMID 17382260.
- H2O + 1-phosphatidyl-1D-myo-inositol 4,5-bisphosphate (1-18:0, 2-18:1) → H+ + 1D-myo-inositol 1,4,5-trisphosphate + diglyceride (1-18:0, 2-18:1) in the cytoplasm. PI 4,5-P2 phospholipase C (1-18:0, 2-18:1), cytoplasm (EC 3.1.4.11), encoded by PLC1 [YPL268W]. PMID 17382260.
- H2O + 1-phosphatidyl-1D-myo-inositol 4,5-bisphosphate (1-18:1, 2-18:1) → H+ + 1D-myo-inositol 1,4,5-trisphosphate + diglyceride (1-18:1, 2-18:1) in the cytoplasm. PI 4,5-P2 phospholipase C (1-18:1, 2-18:1), cytoplasm (EC 3.1.4.11), encoded by PLC1 [YPL268W]. PMID 17382260.
- H2O + 1-phosphatidyl-1D-myo-inositol 3-phosphate (1-16:0, 2-16:1) → phosphate + 1-phosphatidyl-1D-myo-inositol (1-16:0, 2-16:1) in the endoplasmic reticulum membrane. PI 3-P phosphatase (1-16:0, 2-16:1), ER membrane (EC 3.1.3.-), encoded by SAC1 [YKL212W]. PMID 22345606.
- H2O + 1-phosphatidyl-1D-myo-inositol 3-phosphate (1-16:1, 2-16:1) → phosphate + 1-phosphatidyl-1D-myo-inositol (1-16:1, 2-16:1) in the endoplasmic reticulum membrane. PI 3-P phosphatase (1-16:1, 2-16:1), ER membrane (EC 3.1.3.-), encoded by SAC1 [YKL212W]. PMID 22345606.
- H2O + 1-phosphatidyl-1D-myo-inositol 3-phosphate (1-18:0, 2-16:1) → phosphate + 1-phosphatidyl-1D-myo-inositol (1-18:0, 2-16:1) in the endoplasmic reticulum membrane. PI 3-P phosphatase (1-18:0, 2-16:1), ER membrane (EC 3.1.3.-), encoded by SAC1 [YKL212W]. PMID 22345606.
- H2O + 1-phosphatidyl-1D-myo-inositol 3-phosphate (1-18:1, 2-16:1) → phosphate + 1-phosphatidyl-1D-myo-inositol (1-18:1, 2-16:1) in the endoplasmic reticulum membrane. PI 3-P phosphatase (1-18:1, 2-16:1), ER membrane (EC 3.1.3.-), encoded by SAC1 [YKL212W]. PMID 22345606.
- H2O + 1-phosphatidyl-1D-myo-inositol 3-phosphate (1-16:0, 2-18:1) → phosphate + 1-phosphatidyl-1D-myo-inositol (1-16:0, 2-18:1) in the endoplasmic reticulum membrane. PI 3-P phosphatase (1-16:0, 2-18:1), ER membrane (EC 3.1.3.-), encoded by SAC1 [YKL212W]. PMID 22345606.
- H2O + 1-phosphatidyl-1D-myo-inositol 3-phosphate (1-16:1, 2-18:1) → phosphate + 1-phosphatidyl-1D-myo-inositol (1-16:1, 2-18:1) in the endoplasmic reticulum membrane. PI 3-P phosphatase (1-16:1, 2-18:1), ER membrane (EC 3.1.3.-), encoded by SAC1 [YKL212W]. PMID 22345606.
- H2O + 1-phosphatidyl-1D-myo-inositol 3-phosphate (1-18:0, 2-18:1) → phosphate + 1-phosphatidyl-1D-myo-inositol (1-18:0, 2-18:1) in the endoplasmic reticulum membrane. PI 3-P phosphatase (1-18:0, 2-18:1), ER membrane (EC 3.1.3.-), encoded by SAC1 [YKL212W]. PMID 22345606.
- H2O + 1-phosphatidyl-1D-myo-inositol 3-phosphate (1-18:1, 2-18:1) → phosphate + 1-phosphatidyl-1D-myo-inositol (1-18:1, 2-18:1) in the endoplasmic reticulum membrane. PI 3-P phosphatase (1-18:1, 2-18:1), ER membrane (EC 3.1.3.-), encoded by SAC1 [YKL212W]. PMID 22345606.
- H2O + 1-phosphatidyl-1D-myo-inositol 3-phosphate (1-16:0, 2-16:1) → phosphate + 1-phosphatidyl-1D-myo-inositol (1-16:0, 2-16:1) in the Golgi membrane. PI 3-P phosphatase (1-16:0, 2-16:1), Golgi membrane (EC 3.1.3.-), encoded by SAC1 [YKL212W]. PMID 22345606.
- 1-phosphatidyl-1D-myo-inositol (1-16:0, 2-16:1) + ATP → H+ + ADP + 1-phosphatidyl-1D-myo-inositol 4-phosphate (1-16:0, 2-16:1) in the Golgi membrane. phosphatidylinositol 4-kinase (1-16:0, 2-16:1), Golgi membrane (EC 2.7.1.67), encoded by FRQ1 [YDR373W] and PIK1 [YNL267W]. PMID 22345606.
- H2O + 1-phosphatidyl-1D-myo-inositol 4-phosphate (1-16:0, 2-16:1) → phosphate + 1-phosphatidyl-1D-myo-inositol (1-16:0, 2-16:1) in the Golgi membrane. PI 4-P phosphatase (1-16:0, 2-16:1), Golgi membrane (EC 3.1.3.-), encoded by SAC1 [YKL212W]. PMID 22345606.
- H2O + 1-phosphatidyl-1D-myo-inositol 3-phosphate (1-16:1, 2-16:1) → phosphate + 1-phosphatidyl-1D-myo-inositol (1-16:1, 2-16:1) in the Golgi membrane. PI 3-P phosphatase (1-16:1, 2-16:1), Golgi membrane (EC 3.1.3.-), encoded by SAC1 [YKL212W]. PMID 22345606.
- ATP + 1-phosphatidyl-1D-myo-inositol (1-16:1, 2-16:1) → H+ + ADP + 1-phosphatidyl-1D-myo-inositol 4-phosphate (1-16:1, 2-16:1) in the Golgi membrane. phosphatidylinositol 4-kinase (1-16:1, 2-16:1), Golgi membrane (EC 2.7.1.67), encoded by FRQ1 [YDR373W] and PIK1 [YNL267W]. PMID 22345606.
- H2O + 1-phosphatidyl-1D-myo-inositol 4-phosphate (1-16:1, 2-16:1) → phosphate + 1-phosphatidyl-1D-myo-inositol (1-16:1, 2-16:1) in the Golgi membrane. PI 4-P phosphatase (1-16:1, 2-16:1), Golgi membrane (EC 3.1.3.-), encoded by SAC1 [YKL212W]. PMID 22345606.
- H2O + 1-phosphatidyl-1D-myo-inositol 3-phosphate (1-18:0, 2-16:1) → phosphate + 1-phosphatidyl-1D-myo-inositol (1-18:0, 2-16:1) in the Golgi membrane. PI 3-P phosphatase (1-18:0, 2-16:1), Golgi membrane (EC 3.1.3.-), encoded by SAC1 [YKL212W]. PMID 22345606.
- ATP + 1-phosphatidyl-1D-myo-inositol (1-18:0, 2-16:1) → H+ + ADP + 1-phosphatidyl-1D-myo-inositol 4-phosphate (1-18:0, 2-16:1) in the Golgi membrane. phosphatidylinositol 4-kinase (1-18:0, 2-16:1), Golgi membrane (EC 2.7.1.67), encoded by FRQ1 [YDR373W] and PIK1 [YNL267W]. PMID 22345606.
- H2O + 1-phosphatidyl-1D-myo-inositol 4-phosphate (1-18:0, 2-16:1) → phosphate + 1-phosphatidyl-1D-myo-inositol (1-18:0, 2-16:1) in the Golgi membrane. PI 4-P phosphatase (1-18:0, 2-16:1), Golgi membrane (EC 3.1.3.-), encoded by SAC1 [YKL212W]. PMID 22345606.
- H2O + 1-phosphatidyl-1D-myo-inositol 3-phosphate (1-18:1, 2-16:1) → phosphate + 1-phosphatidyl-1D-myo-inositol (1-18:1, 2-16:1) in the Golgi membrane. PI 3-P phosphatase (1-18:1, 2-16:1), Golgi membrane (EC 3.1.3.-), encoded by SAC1 [YKL212W]. PMID 22345606.
- ATP + 1-phosphatidyl-1D-myo-inositol (1-18:1, 2-16:1) → H+ + ADP + 1-phosphatidyl-1D-myo-inositol 4-phosphate (1-18:1, 2-16:1) in the Golgi membrane. phosphatidylinositol 4-kinase (1-18:1, 2-16:1), Golgi membrane (EC 2.7.1.67), encoded by FRQ1 [YDR373W] and PIK1 [YNL267W]. PMID 22345606.
- H2O + 1-phosphatidyl-1D-myo-inositol 4-phosphate (1-18:1, 2-16:1) → phosphate + 1-phosphatidyl-1D-myo-inositol (1-18:1, 2-16:1) in the Golgi membrane. PI 4-P phosphatase (1-18:1, 2-16:1), Golgi membrane (EC 3.1.3.-), encoded by SAC1 [YKL212W]. PMID 22345606.
- H2O + 1-phosphatidyl-1D-myo-inositol 3-phosphate (1-16:0, 2-18:1) → phosphate + 1-phosphatidyl-1D-myo-inositol (1-16:0, 2-18:1) in the Golgi membrane. PI 3-P phosphatase (1-16:0, 2-18:1), Golgi membrane (EC 3.1.3.-), encoded by SAC1 [YKL212W]. PMID 22345606.
- ATP + 1-phosphatidyl-1D-myo-inositol (1-16:0, 2-18:1) → H+ + ADP + 1-phosphatidyl-1D-myo-inositol 4-phosphate (1-16:0, 2-18:1) in the Golgi membrane. phosphatidylinositol 4-kinase (1-16:0, 2-18:1), Golgi membrane (EC 2.7.1.67), encoded by FRQ1 [YDR373W] and PIK1 [YNL267W]. PMID 22345606.
- H2O + 1-phosphatidyl-1D-myo-inositol 4-phosphate (1-16:0, 2-18:1) → phosphate + 1-phosphatidyl-1D-myo-inositol (1-16:0, 2-18:1) in the Golgi membrane. PI 4-P phosphatase (1-16:0, 2-18:1), Golgi membrane (EC 3.1.3.-), encoded by SAC1 [YKL212W]. PMID 22345606.
- H2O + 1-phosphatidyl-1D-myo-inositol 3-phosphate (1-16:1, 2-18:1) → phosphate + 1-phosphatidyl-1D-myo-inositol (1-16:1, 2-18:1) in the Golgi membrane. PI 3-P phosphatase (1-16:1, 2-18:1), Golgi membrane (EC 3.1.3.-), encoded by SAC1 [YKL212W]. PMID 22345606.
- ATP + 1-phosphatidyl-1D-myo-inositol (1-16:1, 2-18:1) → H+ + ADP + 1-phosphatidyl-1D-myo-inositol 4-phosphate (1-16:1, 2-18:1) in the Golgi membrane. phosphatidylinositol 4-kinase (1-16:1, 2-18:1), Golgi membrane (EC 2.7.1.67), encoded by FRQ1 [YDR373W] and PIK1 [YNL267W]. PMID 22345606.
- H2O + 1-phosphatidyl-1D-myo-inositol 4-phosphate (1-16:1, 2-18:1) → phosphate + 1-phosphatidyl-1D-myo-inositol (1-16:1, 2-18:1) in the Golgi membrane. PI 4-P phosphatase (1-16:1, 2-18:1), Golgi membrane (EC 3.1.3.-), encoded by SAC1 [YKL212W]. PMID 22345606.
- H2O + 1-phosphatidyl-1D-myo-inositol 3-phosphate (1-18:0, 2-18:1) → phosphate + 1-phosphatidyl-1D-myo-inositol (1-18:0, 2-18:1) in the Golgi membrane. PI 3-P phosphatase (1-18:0, 2-18:1), Golgi membrane (EC 3.1.3.-), encoded by SAC1 [YKL212W]. PMID 22345606.
- ATP + 1-phosphatidyl-1D-myo-inositol (1-18:0, 2-18:1) → H+ + ADP + 1-phosphatidyl-1D-myo-inositol 4-phosphate (1-18:0, 2-18:1) in the Golgi membrane. phosphatidylinositol 4-kinase (1-18:0, 2-18:1), Golgi membrane (EC 2.7.1.67), encoded by FRQ1 [YDR373W] and PIK1 [YNL267W]. PMID 22345606.
- H2O + 1-phosphatidyl-1D-myo-inositol 4-phosphate (1-18:0, 2-18:1) → phosphate + 1-phosphatidyl-1D-myo-inositol (1-18:0, 2-18:1) in the Golgi membrane. PI 4-P phosphatase (1-18:0, 2-18:1), Golgi membrane (EC 3.1.3.-), encoded by SAC1 [YKL212W]. PMID 22345606.
- H2O + 1-phosphatidyl-1D-myo-inositol 3-phosphate (1-18:1, 2-18:1) → phosphate + 1-phosphatidyl-1D-myo-inositol (1-18:1, 2-18:1) in the Golgi membrane. PI 3-P phosphatase (1-18:1, 2-18:1), Golgi membrane (EC 3.1.3.-), encoded by SAC1 [YKL212W]. PMID 22345606.
- ATP + 1-phosphatidyl-1D-myo-inositol (1-18:1, 2-18:1) → H+ + ADP + 1-phosphatidyl-1D-myo-inositol 4-phosphate (1-18:1, 2-18:1) in the Golgi membrane. phosphatidylinositol 4-kinase (1-18:1, 2-18:1), Golgi membrane (EC 2.7.1.67), encoded by FRQ1 [YDR373W] and PIK1 [YNL267W]. PMID 22345606.
- H2O + 1-phosphatidyl-1D-myo-inositol 4-phosphate (1-18:1, 2-18:1) → phosphate + 1-phosphatidyl-1D-myo-inositol (1-18:1, 2-18:1) in the Golgi membrane. PI 4-P phosphatase (1-18:1, 2-18:1), Golgi membrane (EC 3.1.3.-), encoded by SAC1 [YKL212W]. PMID 22345606.
- H2O + 1-phosphatidyl-1D-myo-inositol 3,5-bisphosphate (1-16:0, 2-16:1) → 1-phosphatidyl-1D-myo-inositol 3-phosphate (1-16:0, 2-16:1) + phosphate in the cell envelope. PI 3,5-P2 phosphatase (1-16:0, 2-16:1), cell envelope (EC 3.1.3.-, 3.1.3.36), encoded by INP52 [YNL106C] or INP53 [YOR109W]. PMID 22345606.
- H2O + 1-phosphatidyl-1D-myo-inositol 3-phosphate (1-16:0, 2-16:1) → 1-phosphatidyl-1D-myo-inositol (1-16:0, 2-16:1) + phosphate in the cell envelope. PI 3-P phosphatase (1-16:0, 2-16:1), cell envelope (EC 3.1.3.-, 3.1.3.36), encoded by INP52 [YNL106C] or INP53 [YOR109W]. PMID 22345606.